Biosynthesis of cofactors - Crotalus tigris (Tiger rattlesnake)
KEGG pathway ctig01240
Organism: Crotalus tigris (Tiger rattlesnake) (Eukaryotes > Animals > Reptiles > Squamata)
Derived from the reference map by orthology, which does not show that the pathway is active here.
Class: Pathway map

Heme biosynthesis, animals and fungi, glycine => heme (module M00868, complete in this genome):
1) Glycine => 5-Aminolevulinate. Succinyl-CoA + Glycine <=> 5-Aminolevulinate + CoA + CO2 (R00830, EC 2.3.1.37). Catalysed by 5-aminolevulinate synthase: ALAS1 (120307641), ALAS2 (120318447).
2) 5-Aminolevulinate => Porphobilinogen. 2 5-Aminolevulinate <=> Porphobilinogen + 2 H2O (R00036, EC 4.2.1.24). Catalysed by porphobilinogen synthase: 120298405, ALAD (120308601).
3) Porphobilinogen => Hydroxymethylbilane. 4 Porphobilinogen + H2O <=> Hydroxymethylbilane + 4 Ammonia (R00084, EC 2.5.1.61). Catalysed by hydroxymethylbilane synthase: HMBS (120301964).
4) Hydroxymethylbilane => Uroporphyrinogen III. Hydroxymethylbilane <=> Uroporphyrinogen III + H2O (R03165, EC 4.2.1.75). Catalysed by uroporphyrinogen-III synthase: UROS (120307831).
5) Uroporphyrinogen III => Coproporphyrinogen III. Uroporphyrinogen III <=> Coproporphyrinogen III + 4 CO2 (R03197, EC 4.1.1.37). Catalysed by uroporphyrinogen decarboxylase: UROD (120310804).
6) Coproporphyrinogen III => Protoporphyrinogen IX. Coproporphyrinogen III + Oxygen <=> Protoporphyrinogen IX + 2 CO2 + 2 H2O (R03220, EC 1.3.3.3). Catalysed by coproporphyrinogen III oxidase: CPOX (120298561).
7) Protoporphyrinogen IX => Protoporphyrin. Protoporphyrinogen IX + 3 Oxygen <=> Protoporphyrin + 3 Hydrogen peroxide (R03222, EC 1.3.3.4). Catalysed by protoporphyrinogen/coproporphyrinogen III oxidase: PPOX (120317016).
8) Protoporphyrin => Heme. Protoporphyrin + Fe2+ <=> Heme + 2 H+ (R00310, EC 4.98.1.1). Catalysed by protoporphyrin/coproporphyrin ferrochelatase: FECH (120314704).

NAD biosynthesis, tryptophan => quinolinate => NAD (module M00912, complete in this genome):
1) L-Tryptophan => L-Formylkynurenine. L-Tryptophan + Oxygen <=> L-Formylkynurenine (R00678, EC 1.13.11.11, 1.13.11.52). Catalysed by tryptophan 2,3-dioxygenase: TDO2 (120315887); indoleamine 2,3-dioxygenase: IDO2 (120312874).
2) L-Formylkynurenine => L-Kynurenine. L-Formylkynurenine + H2O <=> Formate + L-Kynurenine (R01959, EC 3.5.1.9). Catalysed by arylformamidase: AFMID (120308658).
3) L-Kynurenine => 3-Hydroxy-L-kynurenine. L-Kynurenine + Oxygen + NADPH + H+ <=> 3-Hydroxy-L-kynurenine + NADP+ + H2O (R01960, EC 1.14.13.9). Catalysed by kynurenine 3-monooxygenase: KMO (120300371).
4) 3-Hydroxy-L-kynurenine => 3-Hydroxyanthranilate. 3-Hydroxy-L-kynurenine + H2O <=> 3-Hydroxyanthranilate + L-Alanine (R02668, EC 3.7.1.3). Catalysed by kynureninase: KYNU (120305890).
5) 3-Hydroxyanthranilate => 2-Amino-3-carboxymuconate semialdehyde. 3-Hydroxyanthranilate + Oxygen <=> 2-Amino-3-carboxymuconate semialdehyde (R02665, EC 1.13.11.6). Catalysed by 3-hydroxyanthranilate 3,4-dioxygenase: HAAO (120301931).
6) 2-Amino-3-carboxymuconate semialdehyde => Quinolinate. Quinolinate + H2O <=> 2-Amino-3-carboxymuconate semialdehyde (R04293). Non-enzymatic.
7) Quinolinate => Nicotinate D-ribonucleotide. Nicotinate D-ribonucleotide + Diphosphate + CO2 <=> Quinolinate + 5-Phospho-alpha-D-ribose 1-diphosphate (R03348, EC 2.4.2.19). Catalysed by nicotinate-nucleotide pyrophosphorylase (carboxylating): QPRT (120302268).
8) Nicotinate D-ribonucleotide => Deamino-NAD+. ATP + Nicotinate D-ribonucleotide <=> Diphosphate + Deamino-NAD+ (R03005, EC 2.7.7.1, 2.7.7.18). Catalysed by nicotinamide mononucleotide adenylyltransferase: NMNAT3 (120308514), NMNAT2 (120314966).
9) Deamino-NAD+ => NAD+. ATP + Deamino-NAD+ + L-Glutamine + H2O <=> AMP + Diphosphate + NAD+ + L-Glutamate (R00257, EC 6.3.5.1). Catalysed by NAD+ synthase (glutamine-hydrolysing): NADSYN1 (120316162).

Ubiquinone biosynthesis, eukaryotes, 4-hydroxybenzoate + polyprenyl-PP => ubiquinone (module M00128, complete in this genome):
1) 4-Hydroxybenzoate + all-trans-Polyprenyl diphosphate => 4-Hydroxy-3-polyprenylbenzoate. all-trans-Polyprenyl diphosphate + 4-Hydroxybenzoate <=> 4-Hydroxy-3-polyprenylbenzoate + Diphosphate (R05000, EC 2.5.1.39). Catalysed by 4-hydroxybenzoate polyprenyltransferase: COQ2 (120311402).
2) 4-Hydroxy-3-polyprenylbenzoate => 3,4-Dihydroxy-5-polyprenylbenzoate. 4-Hydroxy-3-polyprenylbenzoate + 2 Reduced [2Fe-2S] ferredoxin + Oxygen + 2 H+ <=> 3,4-Dihydroxy-5-polyprenylbenzoate + 2 Oxidized [2Fe-2S] ferredoxin + H2O (R08770, EC 1.14.15.45). Catalysed by 4-hydroxy-3-polyprenylbenzoate 5-hydroxylase / 2-methoxy-6-polyprenylphenol 4-hydroxylase: COQ6 (120311791).
3) 3,4-Dihydroxy-5-polyprenylbenzoate => 3-Methoxy-4-hydroxy-5-polyprenylbenzoate. 3,4-Dihydroxy-5-polyprenylbenzoate + S-Adenosyl-L-methionine <=> 3-Methoxy-4-hydroxy-5-polyprenylbenzoate + S-Adenosyl-L-homocysteine (R08771, EC 2.1.1.114). Catalysed by polyprenyldihydroxybenzoate methyltransferase / 3-demethylubiquinol 3-O-methyltransferase: COQ3 (120313799).
4) 3-Methoxy-4-hydroxy-5-polyprenylbenzoate => 2-Polyprenyl-6-methoxyphenol. 3-Methoxy-4-hydroxy-5-polyprenylbenzoate <=> 2-Polyprenyl-6-methoxyphenol + CO2 (R08772, EC 4.1.1.130). Catalysed by 4-hydroxy-3-methoxy-5-polyprenylbenzoate decarboxylase: COQ4 (120298126).
5) 2-Polyprenyl-6-methoxyphenol => 2-Methoxy-6-all-trans-polyprenyl-1,4-benzoquinol. 2-Polyprenyl-6-methoxyphenol + 2 Reduced [2Fe-2S] ferredoxin + Oxygen + 2 H+ <=> 2-Methoxy-6-all-trans-polyprenyl-1,4-benzoquinol + 2 Oxidized [2Fe-2S] ferredoxin + H2O (R13426, EC 1.14.15.46). Catalysed by 4-hydroxy-3-polyprenylbenzoate 5-hydroxylase / 2-methoxy-6-polyprenylphenol 4-hydroxylase: COQ6.
6) 2-Methoxy-6-all-trans-polyprenyl-1,4-benzoquinol => 5-Methoxy-2-methyl-3-(all-trans-polyprenyl)benzene-1,4-diol. S-Adenosyl-L-methionine + 2-Methoxy-6-all-trans-polyprenyl-1,4-benzoquinol <=> S-Adenosyl-L-homocysteine + 5-Methoxy-2-methyl-3-(all-trans-polyprenyl)benzene-1,4-diol (R09737, EC 2.1.1.201). Catalysed by 2-methoxy-6-polyprenyl-1,4-benzoquinol methylase: COQ5 (120297911).
7) 5-Methoxy-2-methyl-3-(all-trans-polyprenyl)benzene-1,4-diol => 2-Polyprenyl-3-methyl-6-methoxy-1,4-benzoquinone. Reaction R13456. No gene is listed for this step.
8) 2-Polyprenyl-3-methyl-6-methoxy-1,4-benzoquinone => 2-Polyprenyl-3-methyl-5-hydroxy-6-methoxy-1,4-benzoquinone. 2-Polyprenyl-3-methyl-6-methoxy-1,4-benzoquinone + NADH + Oxygen <=> 2-Polyprenyl-3-methyl-5-hydroxy-6-methoxy-1,4-benzoquinone + NAD+ + H2O (R13408, EC 1.14.13.253). Catalysed by 3-demethoxyubiquinone 3-hydroxylase (NADH): COQ7 (120315623).
9) 2-Polyprenyl-3-methyl-5-hydroxy-6-methoxy-1,4-benzoquinone => Ubiquinone. 2-Polyprenyl-3-methyl-5-hydroxy-6-methoxy-1,4-benzoquinone + S-Adenosyl-L-methionine <=> Ubiquinone + S-Adenosyl-L-homocysteine (R08781, EC 2.1.1.64). Catalysed by polyprenyldihydroxybenzoate methyltransferase / 3-demethylubiquinol 3-O-methyltransferase: COQ3.

Adenine ribonucleotide biosynthesis, IMP => ADP,ATP (module M00049, complete in this genome):
1) IMP => N6-(1,2-Dicarboxyethyl)-AMP. GTP + IMP + L-Aspartate <=> GDP + Orthophosphate + N6-(1,2-Dicarboxyethyl)-AMP (R01135, EC 6.3.4.4). Catalysed by adenylosuccinate synthase: ADSS1 (120312167), 120317206, ADSS2 (120319838).
2) N6-(1,2-Dicarboxyethyl)-AMP => AMP. N6-(1,2-Dicarboxyethyl)-AMP <=> Fumarate + AMP (R01083, EC 4.3.2.2). Catalysed by adenylosuccinate lyase: ADSL (120304674).
3) AMP => ADP. ATP + AMP <=> 2 ADP (R00127, EC 2.7.4.3). Catalysed by adenylate kinase: AK1 (120298116), AK8 (120298816), AK2 (120301254), AK4 (120301549), 120301903, 120303695, 120306181, AK7 (120313854), AK5 (120314043); adenylate kinase: AK6 (120297753); adenylate/nucleoside-diphosphate kinase: AK9 (120311544). Alternatively: Nucleoside triphosphate + AMP <=> NDP + ADP (R00333, EC 2.7.4.10). Catalysed by nucleoside-triphosphate--adenylate kinase: AK3 (120317677).
4) ADP => ATP. ATP + NDP <=> ADP + Nucleoside triphosphate (R00331, EC 2.7.4.6). Catalysed by nucleoside-diphosphate kinase: 120298579, 120300793, NME6 (120303701), 120308267, NME4 (120310930), NME3 (120315850); adenylate/nucleoside-diphosphate kinase: AK9.

Pyrimidine ribonucleotide biosynthesis, UMP => UDP/UTP,CDP/CTP (module M00052, complete in this genome):
1) UMP <=> UDP. ATP + UMP <=> ADP + UDP (R00158, EC 2.7.4.14). Catalysed by UMP-CMP kinase: CMPK1 (120297334); UMP-CMP kinase 2, mitochondrial: CMPK2 (120302915).
2) UDP <=> UTP. ATP + UDP <=> ADP + UTP (R00156, EC 2.7.4.6). Catalysed by nucleoside-diphosphate kinase: 120298579, 120300793, NME6, 120308267, NME4, NME3; adenylate/nucleoside-diphosphate kinase: AK9.
3) UTP => CTP. ATP + UTP + Ammonia <=> ADP + Orthophosphate + CTP (R00571, EC 6.3.4.2). Catalysed by CTP synthase: CTPS2 (120306520), CTPS1 (120315844). Alternatively: ATP + UTP + L-Glutamine + H2O <=> ADP + Orthophosphate + CTP + L-Glutamate (R00573, EC 6.3.4.2). Catalysed by CTP synthase: CTPS2, CTPS1.
4) CTP <=> CDP. ATP + CDP <=> ADP + CTP (R00570, EC 2.7.4.6). Catalysed by nucleoside-diphosphate kinase: 120298579, 120300793, NME6, 120308267, NME4, NME3; adenylate/nucleoside-diphosphate kinase: AK9.

C1-unit interconversion, eukaryotes (module M00141, complete in this genome):
1) Tetrahydrofolate => 5,10-Methylenetetrahydrofolate. 5,10-Methylenetetrahydrofolate + Glycine + H2O <=> Tetrahydrofolate + L-Serine (R00945, EC 2.1.2.1). Catalysed by glycine hydroxymethyltransferase: SHMT2 (120310208), SHMT1 (120319283).
2) 5,10-Methylenetetrahydrofolate <=> 5,10-Methenyltetrahydrofolate. 5,10-Methylenetetrahydrofolate + NADP+ <=> 5,10-Methenyltetrahydrofolate + NADPH (R01220, EC 1.5.1.5). Catalysed by methylenetetrahydrofolate dehydrogenase (NADP+) / methenyltetrahydrofolate cyclohydrolase / formyltetrahydrofolate synthetase: MTHFD1 (120305320). Alternatively: 5,10-Methylenetetrahydrofolate + NAD+ <=> 5,10-Methenyltetrahydrofolate + NADH (R01218, EC 1.5.1.15). Catalysed by methylenetetrahydrofolate dehydrogenase(NAD+) / 5,10-methenyltetrahydrofolate cyclohydrolase: MTHFD2 (120299360), MTHFD2L (120302694).
3) 5,10-Methenyltetrahydrofolate <=> 10-Formyltetrahydrofolate. 5,10-Methenyltetrahydrofolate + H2O <=> 10-Formyltetrahydrofolate + H+ (R01655, EC 3.5.4.9). Catalysed by methylenetetrahydrofolate dehydrogenase (NADP+) / methenyltetrahydrofolate cyclohydrolase / formyltetrahydrofolate synthetase: MTHFD1; methylenetetrahydrofolate dehydrogenase(NAD+) / 5,10-methenyltetrahydrofolate cyclohydrolase: MTHFD2, MTHFD2L.
4) 10-Formyltetrahydrofolate => Tetrahydrofolate. Tetrahydrofolate + Formate + ATP <=> ADP + Orthophosphate + 10-Formyltetrahydrofolate (R00943, EC 6.3.4.3). Catalysed by methylenetetrahydrofolate dehydrogenase (NADP+) / methenyltetrahydrofolate cyclohydrolase / formyltetrahydrofolate synthetase: MTHFD1; monofunctional C1-tetrahydrofolate synthase, mitochondrial: MTHFD1L (120309556).

Coenzyme A biosynthesis, pantothenate => CoA (module M00120, complete in this genome):
1) Pantothenate => D-4'-Phosphopantothenate. ATP + Pantothenate <=> ADP + D-4'-Phosphopantothenate (R03018, EC 2.7.1.33). Catalysed by type II pantothenate kinase: PANK1 (120304896), 120315950, PANK2 (120319493).
2) D-4'-Phosphopantothenate => (R)-4'-Phosphopantothenoyl-L-cysteine. ATP + D-4'-Phosphopantothenate + L-Cysteine <=> AMP + Diphosphate + (R)-4'-Phosphopantothenoyl-L-cysteine (R04230, EC 6.3.2.51). Catalysed by phosphopantothenate---cysteine ligase (ATP): PPCS (120319089).
3) (R)-4'-Phosphopantothenoyl-L-cysteine => Pantetheine 4'-phosphate. (R)-4'-Phosphopantothenoyl-L-cysteine <=> Pantetheine 4'-phosphate + CO2 (R03269, EC 4.1.1.36). Catalysed by phosphopantothenoylcysteine decarboxylase: PPCDC (120305526).
4) Pantetheine 4'-phosphate => Dephospho-CoA. ATP + Pantetheine 4'-phosphate <=> Diphosphate + Dephospho-CoA (R03035, EC 2.7.7.3). Catalysed by phosphopantetheine adenylyltransferase / dephospho-CoA kinase: COASY (120303499).
5) Dephospho-CoA => CoA. ATP + Dephospho-CoA <=> ADP + CoA (R00130, EC 2.7.1.24). Catalysed by phosphopantetheine adenylyltransferase / dephospho-CoA kinase: COASY.

Molybdenum cofactor biosynthesis, GTP => molybdenum cofactor (module M00880, complete in this genome):
1) GTP => (8S)-3',8-Cyclo-7,8-dihydroguanosine 5'-triphosphate. GTP + S-Adenosyl-L-methionine + Reduced acceptor <=> (8S)-3',8-Cyclo-7,8-dihydroguanosine 5'-triphosphate + 5'-Deoxyadenosine + L-Methionine + Acceptor (R09394, EC 4.1.99.22). Catalysed by GTP 3',8-cyclase / cyclic pyranopterin monophosphate synthase: MOCS1 (120305359).
2) (8S)-3',8-Cyclo-7,8-dihydroguanosine 5'-triphosphate => Precursor Z. (8S)-3',8-Cyclo-7,8-dihydroguanosine 5'-triphosphate + H2O <=> Precursor Z + Diphosphate (R11372, EC 4.6.1.17). Catalysed by GTP 3',8-cyclase / cyclic pyranopterin monophosphate synthase: MOCS1.
3) Precursor Z => Molybdopterin. Precursor Z + 2 Thiocarboxy-[sulfur-carrier protein] <=> Molybdopterin + 2 Sulfur-carrier protein (R09395, EC 2.8.1.12). Catalysed by molybdopterin synthase catalytic subunit: 120313777.
4) Molybdopterin => Adenylated molybdopterin. ATP + Molybdopterin <=> Diphosphate + Adenylated molybdopterin (R09726, EC 2.7.7.75). Catalysed by gephyrin: GPHN (120300623).
5) Adenylated molybdopterin => Molybdoenzyme molybdenum cofactor. Adenylated molybdopterin + Molybdate <=> Molybdoenzyme molybdenum cofactor + AMP + H2O (R09735, EC 2.10.1.1). Catalysed by gephyrin: GPHN.

Lipoic acid biosynthesis, animals and bacteria, octanoyl-ACP => dihydrolipoyl-H => dihydrolipoyl-E2 (module M00883, complete in this genome):
1) Octanoyl-[acp] => [Glycine cleavage system H]-N6-octanoyl-L-lysine. Octanoyl-[acp] + Glycine cleavage system H <=> [Glycine cleavage system H]-N6-octanoyl-L-lysine + Acyl-carrier protein (R12428, EC 2.3.1.181). Catalysed by lipoyl(octanoyl) transferase 2: LIPT2 (120313716).
2) [Glycine cleavage system H]-N6-octanoyl-L-lysine => Dihydrolipoylprotein. [Glycine cleavage system H]-N6-octanoyl-L-lysine + [Fe-S] cluster scaffold protein carrying a [4Fe-4S]2+ cluster + 2 S-Adenosyl-L-methionine + 2 Reduced [2Fe-2S] ferredoxin + 8 H+ <=> Dihydrolipoylprotein + [Fe-S] cluster scaffold protein + 2 Hydrogen sulfide + 4 Fe2+ + 2 L-Methionine + 2 5'-Deoxyadenosine + 2 Oxidized [2Fe-2S] ferredoxin (R12424, EC 2.8.1.8). Catalysed by lipoyl synthase: LIAS (120299935), 120309758.
3) Dihydrolipoylprotein => Enzyme N6-(dihydrolipoyl)lysine. Dihydrolipoylprotein + Lipoyl-carrier protein E2 <=> Glycine cleavage system H + Enzyme N6-(dihydrolipoyl)lysine (R12432, EC 2.3.1.204). Catalysed by lipoyltransferase 1: LIPT1 (120306777).

Glutathione biosynthesis, glutamate => glutathione (module M00118, complete in this genome):
1) L-Glutamate => gamma-L-Glutamyl-L-cysteine. ATP + L-Glutamate + L-Cysteine <=> ADP + Orthophosphate + gamma-L-Glutamyl-L-cysteine (R00894, EC 6.3.2.2). Catalysed by glutamate---cysteine ligase catalytic subunit: GCLC (120297559); glutamate---cysteine ligase regulatory subunit: GCLM (120306467).
2) gamma-L-Glutamyl-L-cysteine => Glutathione. ATP + gamma-L-Glutamyl-L-cysteine + Glycine <=> ADP + Orthophosphate + Glutathione (R00497, EC 6.3.2.3). Catalysed by glutathione synthase: GSS (120296985).

Ascorbate biosynthesis, animals, glucose-1P => ascorbate (module M00129, partly present):
1) D-Glucose 1-phosphate => UDP-glucose. UTP + D-Glucose 1-phosphate <=> Diphosphate + UDP-glucose (R00289, EC 2.7.7.9). Catalysed by UTP--glucose-1-phosphate uridylyltransferase: UGP2 (120307843).
2) UDP-glucose => UDP-glucuronate. UDP-glucose + H2O + 2 NAD+ <=> UDP-glucuronate + 2 NADH + 2 H+ (R00286, EC 1.1.1.22). Catalysed by UDPglucose 6-dehydrogenase: UGDH (120299934).
3) UDP-glucuronate => beta-D-Glucuronoside. UDP-glucuronate + ROH <=> UDP + beta-D-Glucuronoside (R01383, EC 2.4.1.17). Catalysed by glucuronosyltransferase: 120319248.
4) beta-D-Glucuronoside => D-Glucuronate. H2O + beta-D-Glucuronoside <=> D-Glucuronate + Alcohol (R01478, EC 3.2.1.31). Catalysed by beta-glucuronidase: GUSB (120309256).
5) D-Glucuronate => L-Gulonate. L-Gulonate + NADP+ <=> D-Glucuronate + NADPH + H+ (R01481, EC 1.1.1.2). Catalysed by alcohol dehydrogenase (NADP+): AKR1A1 (120310790).
6) L-Gulonate => L-Gulono-1,4-lactone. Reaction R02933. No gene is listed for this step.
7) L-Gulono-1,4-lactone => Ascorbate. L-Gulono-1,4-lactone + Oxygen <=> L-xylo-Hexulonolactone + Hydrogen peroxide (R03184, EC 1.1.3.8). Catalysed by L-gulonolactone oxidase: 120309115. Then: Ascorbate <=> L-xylo-Hexulonolactone (R00647). Non-enzymatic. Alternatively: L-Gulono-1,4-lactone + Oxygen <=> Ascorbate + Hydrogen peroxide (R10053, EC 1.1.3.8). Catalysed by L-gulonolactone oxidase: 120309115.

De novo pyrimidine biosynthesis, glutamine (+ PRPP) => UMP (module M00051, partly present):
1) L-Glutamine => Carbamoyl phosphate. 2 ATP + L-Glutamine + HCO3- + H2O <=> 2 ADP + Orthophosphate + L-Glutamate + Carbamoyl phosphate (R00575, EC 6.3.5.5). Catalysed by carbamoyl-phosphate synthase / aspartate carbamoyltransferase / dihydroorotase: CAD (120309166).
2) Carbamoyl phosphate => N-Carbamoyl-L-aspartate. Carbamoyl phosphate + L-Aspartate <=> Orthophosphate + N-Carbamoyl-L-aspartate (R01397, EC 2.1.3.2). Catalysed by carbamoyl-phosphate synthase / aspartate carbamoyltransferase / dihydroorotase: CAD.
3) N-Carbamoyl-L-aspartate => (S)-Dihydroorotate. (S)-Dihydroorotate + H2O <=> N-Carbamoyl-L-aspartate (R01993, EC 3.5.2.3). Catalysed by carbamoyl-phosphate synthase / aspartate carbamoyltransferase / dihydroorotase: CAD.
4) (S)-Dihydroorotate => Orotate. (S)-Dihydroorotate + Quinone <=> Orotate + Hydroquinone (R01868, EC 1.3.5.2). Catalysed by dihydroorotate dehydrogenase: DHODH (120302527).
5) Orotate + 5-Phospho-alpha-D-ribose 1-diphosphate => Orotidine 5'-phosphate. Orotidine 5'-phosphate + Diphosphate <=> Orotate + 5-Phospho-alpha-D-ribose 1-diphosphate (R01870, EC 2.4.2.10). Catalysed by uridine monophosphate synthetase: UMPS (120299201).
6) Orotidine 5'-phosphate => UMP. Orotidine 5'-phosphate <=> UMP + CO2 (R00965, EC 4.1.1.23). Catalysed by uridine monophosphate synthetase: UMPS.

Heme biosynthesis, bacteria, glutamyl-tRNA => coproporphyrin III => heme (module M00926, partly present):
1) L-Glutamyl-tRNA(Glu) => (S)-4-Amino-5-oxopentanoate. Reaction R04109. No gene is listed for this step.
2) (S)-4-Amino-5-oxopentanoate => 5-Aminolevulinate. Reaction R02272. No gene is listed for this step.
3) 5-Aminolevulinate => Porphobilinogen. Reaction R00036 (120298405, ALAD), as in step 2 of module M00868.
4) Porphobilinogen => Hydroxymethylbilane. Reaction R00084 (HMBS), as in step 3 of module M00868.
5) Hydroxymethylbilane => Uroporphyrinogen III. Reaction R03165 (UROS), as in step 4 of module M00868.
6) Uroporphyrinogen III => Coproporphyrinogen III. Reaction R03197 (UROD), as in step 5 of module M00868.
7) Coproporphyrinogen III => Coproporphyrin III. Coproporphyrinogen III + 3 Oxygen <=> Coproporphyrin III + 3 Hydrogen peroxide (R04178, EC 1.3.3.15). Catalysed by protoporphyrinogen/coproporphyrinogen III oxidase: PPOX.
8) Coproporphyrin III => Fe-coproporphyrin III. Fe-coproporphyrin III + 2 H+ <=> Coproporphyrin III + Fe2+ (R11329, EC 4.99.1.9). Catalysed by protoporphyrin/coproporphyrin ferrochelatase: FECH.
9) Fe-coproporphyrin III => Heme. Reaction R11522. No gene is listed for this step.

NAD biosynthesis, aspartate => quinolinate => NAD (module M00115, partly present):
1) L-Aspartate => Iminoaspartate. L-Aspartate + NAD+ <=> Iminoaspartate + NADH + H+ (R07410, EC 1.4.1.21). Catalysed by aspartate dehydrogenase: ASPDH (120314586). Alternatively: L-Aspartate + NADP+ <=> Iminoaspartate + NADPH + H+ (R07407, EC 1.4.1.21). Catalysed by aspartate dehydrogenase: ASPDH.
2) Iminoaspartate => Quinolinate. Reaction R04292. No gene is listed for this step.
3) Quinolinate => Nicotinate D-ribonucleotide. Reaction R03348 (QPRT), as in step 7 of module M00912.
4) Nicotinate D-ribonucleotide => Deamino-NAD+. Reaction R03005 (NMNAT3, NMNAT2), as in step 8 of module M00912.
5) Deamino-NAD+ => NAD+. Reaction R00257 (NADSYN1), as in step 9 of module M00912.

Lipoic acid biosynthesis, plants and bacteria, octanoyl-ACP => dihydrolipoyl-E2/H (module M00881, partly present):
1) Octanoyl-[acp] => [Lipoyl-carrier protein E2]-N6-octanoyl-L-lysine. Octanoyl-[acp] + Lipoyl-carrier protein E2 <=> [Lipoyl-carrier protein E2]-N6-octanoyl-L-lysine + Acyl-carrier protein (R12427, EC 2.3.1.181). Catalysed by lipoyltransferase 1: LIPT1.
2) [Lipoyl-carrier protein E2]-N6-octanoyl-L-lysine => Enzyme N6-(dihydrolipoyl)lysine. [Lipoyl-carrier protein E2]-N6-octanoyl-L-lysine + [Fe-S] cluster scaffold protein carrying a [4Fe-4S]2+ cluster + 2 S-Adenosyl-L-methionine + 2 Reduced [2Fe-2S] ferredoxin + 8 H+ <=> Enzyme N6-(dihydrolipoyl)lysine + [Fe-S] cluster scaffold protein + 2 Hydrogen sulfide + 4 Fe2+ + 2 L-Methionine + 2 5'-Deoxyadenosine + 2 Oxidized [2Fe-2S] ferredoxin (R12423, EC 2.8.1.8). Catalysed by lipoyl synthase: LIAS, 120309758.
3) From the substrate of step 1: Octanoyl-[acp] => [Glycine cleavage system H]-N6-octanoyl-L-lysine. Reaction R12428 (LIPT2), as in step 1 of module M00883.
4) [Glycine cleavage system H]-N6-octanoyl-L-lysine => Dihydrolipoylprotein. Reaction R12424 (LIAS, 120309758), as in step 2 of module M00883.

Further reactions:
  L-Glutamate => L-Glutamyl-tRNA(Glu). tRNA(Glu) + L-Glutamate + ATP <=> L-Glutamyl-tRNA(Glu) + Diphosphate + AMP (R05578, EC 6.1.1.17). Catalysed by glutamyl-tRNA synthetase: EARS2 (120310829); bifunctional glutamyl/prolyl-tRNA synthetase: EPRS1 (120307188).
  Malonyl-[acp] methyl ester => 3-Ketoglutaryl-[acp] methyl ester. Malonyl-[acp] methyl ester + Malonyl-[acyl-carrier protein] <=> 3-Ketoglutaryl-[acp] methyl ester + CO2 + Acyl-carrier protein (R10115, EC 2.3.1.179). Catalysed by 3-oxoacyl-[acyl-carrier-protein] synthase II: OXSM (120308124).
  Glutaryl-[acp] methyl ester => 3-Ketopimeloyl-[acp] methyl ester. Glutaryl-[acp] methyl ester + Malonyl-[acyl-carrier protein] <=> 3-Ketopimeloyl-[acp] methyl ester + CO2 + Acyl-carrier protein (R10119, EC 2.3.1.179). Catalysed by 3-oxoacyl-[acyl-carrier-protein] synthase II: OXSM.
  Riboflavin => FMN. ATP + Riboflavin <=> ADP + FMN (R00549, EC 2.7.1.26). Catalysed by riboflavin kinase: RFK (120316110).
  FMN => FAD. ATP + FMN <=> Diphosphate + FAD (R00161, EC 2.7.7.2). Catalysed by FAD synthetase: FLAD1 (120317078).
  5-Methoxy-2-methyl-3-(all-trans-polyprenyl)benzene-1,4-diol => 3-Demethylubiquinol. 5-Methoxy-2-methyl-3-(all-trans-polyprenyl)benzene-1,4-diol + Reduced acceptor + Oxygen <=> 3-Demethylubiquinol + Acceptor + H2O (R12067, EC 1.14.99.60). Catalysed by 3-demethoxyubiquinol 3-hydroxylase: COQ7.
  Cob(II)yrinate a,c diamide => Adenosyl cobyrinate a,c diamide. 2 ATP + 2 Cob(II)yrinate a,c diamide + [Reduced NADPH---hemoprotein reductase] <=> 2 Triphosphate + 2 Adenosyl cobyrinate a,c diamide + [Oxidized NADPH---hemoprotein reductase] (R12184, EC 2.5.1.17). Catalysed by cob(I)alamin adenosyltransferase: MMAB (120316707).
  D-Fructose 6-phosphate => D-Mannose 6-phosphate. D-Mannose 6-phosphate <=> D-Fructose 6-phosphate (R00772, EC 5.3.1.8). Catalysed by mannose-6-phosphate isomerase: MPI (120305534).
  D-Mannose 6-phosphate <=> D-Mannose 1-phosphate (R01818, EC 5.4.2.8). Catalysed by phosphomannomutase: PMM1 (120304692), PMM2 (120310865).
  D-Mannose 1-phosphate => GDP-mannose. GTP + D-Mannose 1-phosphate <=> Diphosphate + GDP-mannose (R00885, EC 2.7.7.13). Catalysed by mannose-1-phosphate guanylyltransferase: GMPPB (120303997), GMPPA (120312984).
  Dihydropteroate => Dihydrofolate. ATP + Dihydropteroate + L-Glutamate <=> ADP + Orthophosphate + Dihydrofolate (R02237, EC 6.3.2.17). Catalysed by folylpolyglutamate synthase: FPGS (120298100).
  Dihydrofolate <=> Tetrahydrofolate. Tetrahydrofolate + NAD+ <=> Dihydrofolate + NADH + H+ (R00936, EC 1.5.1.3). Catalysed by dihydrofolate reductase: DHFR (120297776).
  Dihydrofolate <=> Tetrahydrofolate. Tetrahydrofolate + NADP+ <=> Dihydrofolate + NADPH + H+ (R00939, EC 1.5.1.3). Catalysed by dihydrofolate reductase: DHFR.
  2-Oxo-3-hydroxy-4-phosphobutanoate <=> O-Phospho-4-hydroxy-L-threonine. O-Phospho-4-hydroxy-L-threonine + 2-Oxoglutarate <=> 2-Oxo-3-hydroxy-4-phosphobutanoate + L-Glutamate (R05085, EC 2.6.1.52). Catalysed by phosphoserine aminotransferase: PSAT1 (120316007).
  Pyridoxine phosphate => Pyridoxal phosphate. Pyridoxine phosphate + Oxygen <=> Hydrogen peroxide + Pyridoxal phosphate (R00278, EC 1.4.3.5). Catalysed by pyridoxamine 5'-phosphate oxidase: PNPO (120303494).
  Thiamin monophosphate => Thiamine. Thiamin monophosphate + H2O <=> Thiamine + Orthophosphate (R02135, EC 3.1.3.1). Catalysed by alkaline phosphatase: 120300879, ALPL (120319173).
  Thiamine => Thiamin diphosphate. ATP + Thiamine <=> AMP + Thiamin diphosphate (R00619, EC 2.7.6.2). Catalysed by thiamine pyrophosphokinase: TPK1 (120308259).
  L-Valine <=> 3-Methyl-2-oxobutanoic acid. L-Valine + 2-Oxoglutarate <=> 3-Methyl-2-oxobutanoic acid + L-Glutamate (R01214, EC 2.6.1.42). Catalysed by branched-chain amino acid aminotransferase: BCAT1 (120303402), BCAT2 (120304517).
  3-Aminopropanal => beta-Alanine. 3-Aminopropanal + NAD+ + H2O <=> beta-Alanine + NADH + H+ (R00904, EC 1.2.1.3). Catalysed by aldehyde dehydrogenase (NAD+): ALDH16A1 (120304527), ALDH3A2 (120316530), ALDH2 (120316669).
  7,8-Dihydroneopterin 3'-triphosphate => 7,8-Dihydroneopterin. 7,8-Dihydroneopterin 3'-triphosphate + 3 H2O <=> 7,8-Dihydroneopterin + 3 Orthophosphate (R04620, EC 3.1.3.1). Catalysed by alkaline phosphatase: 120300879, ALPL.
  Phylloquinol => Vitamin K1 epoxide. Gla protein + Vitamin K1 epoxide + H2O <=> Gla protein precursor + Phylloquinol + CO2 + Oxygen (R05144, EC 4.1.1.90). Catalysed by vitamin K-dependent gamma-carboxylase: 120299414, 120320110.
  Vitamin K1 epoxide => Phylloquinone. Phylloquinone + Oxidized dithiothreitol + H2O <=> Vitamin K1 epoxide + Dithiothreitol (R03511, EC 1.17.4.4). Catalysed by vitamin-K-epoxide reductase (warfarin-sensitive): VKORC1 (120302294), VKORC1L1 (120309254).
  Phylloquinone => Phylloquinol. Phylloquinone + NADH + H+ <=> Phylloquinol + NAD+ (R03816, EC 1.6.5.2). Catalysed by NAD(P)H dehydrogenase (quinone): NQO1 (120302464).
  Heme => Heme O. Heme + H2O + trans,trans-Farnesyl diphosphate <=> Heme O + Diphosphate (R07411, EC 2.5.1.141). Catalysed by heme o synthase: 120306619.
  Heme O => Heme A. Heme O + H2O + 2 Acceptor <=> Heme A + 2 Reduced acceptor (R07412, EC 1.17.99.9). Catalysed by heme a synthase: COX15 (120314217).
  GTP => 7,8-Dihydroneopterin 3'-triphosphate. GTP + H2O <=> 7,8-Dihydroneopterin 3'-triphosphate + Formate (R00424, EC 3.5.4.16). Catalysed by GTP cyclohydrolase IA: GCH1 (120297937), 120309867.
  7,8-Dihydroneopterin 3'-triphosphate => 6-Pyruvoyltetrahydropterin. 7,8-Dihydroneopterin 3'-triphosphate <=> 6-Pyruvoyltetrahydropterin + Triphosphate (R04286, EC 4.2.3.12). Catalysed by 6-pyruvoyltetrahydropterin/6-carboxytetrahydropterin synthase: PTS (120311254), 120311255.
  6-Pyruvoyltetrahydropterin => Tetrahydrobiopterin. Tetrahydrobiopterin + 2 NADP+ <=> 6-Pyruvoyltetrahydropterin + 2 NADPH + 2 H+ (R08208, EC 1.1.1.153). Catalysed by sepiapterin reductase: SPR (120303918).
  Menaquinol => 2,3-Epoxymenaquinone. 2,3-Epoxymenaquinone + Gla protein + H2O <=> Menaquinol + Gla protein precursor + CO2 + Oxygen (R09991, EC 4.1.1.90). Catalysed by vitamin K-dependent gamma-carboxylase: 120299414, 120320110.
  2,3-Epoxymenaquinone => Menaquinone. 2,3-Epoxymenaquinone + Dithiothreitol <=> Menaquinone + Oxidized dithiothreitol + H2O (R09992, EC 1.17.4.4). Catalysed by vitamin-K-epoxide reductase (warfarin-sensitive): VKORC1, VKORC1L1.
  Menaquinone => Menaquinol. Menaquinone + H+ + NADH <=> Menaquinol + NAD+ (R02964, EC 1.6.5.2). Catalysed by NAD(P)H dehydrogenase (quinone): NQO1.
  NAD+ => NADP+. ATP + NAD+ <=> ADP + NADP+ (R00104, EC 2.7.1.23). Catalysed by NAD+ kinase: NADK2 (120310019), NADK (120318984).
  Dihydrofolate <=> Folate. Dihydrofolate + NAD+ <=> Folate + NADH + H+ (R02235, EC 1.5.1.3). Catalysed by dihydrofolate reductase: DHFR.
  Folate => Tetrahydrofolate. Tetrahydrofolate + 2 NAD+ <=> Folate + 2 NADH + 2 H+ (R00937, EC 1.5.1.3). Catalysed by dihydrofolate reductase: DHFR.
  Tetrahydrofolate <=> THF-L-glutamate. ATP + Tetrahydrofolate + L-Glutamate <=> ADP + Orthophosphate + THF-L-glutamate (R00942, EC 6.3.2.17). Catalysed by folylpolyglutamate synthase: FPGS.
  Folate => Tetrahydrofolate. Tetrahydrofolate + 2 NADP+ <=> Folate + 2 NADPH + 2 H+ (R00940, EC 1.5.1.3). Catalysed by dihydrofolate reductase: DHFR.
  Dihydrofolate <=> Folate. Dihydrofolate + NADP+ <=> Folate + NADPH + H+ (R02236, EC 1.5.1.3). Catalysed by dihydrofolate reductase: DHFR.
  Enzyme N6-(dihydrolipoyl)lysine <=> Enzyme N6-(lipoyl)lysine. Enzyme N6-(dihydrolipoyl)lysine + NAD+ <=> Enzyme N6-(lipoyl)lysine + NADH + H+ (R07618, EC 1.8.1.4). Catalysed by dihydrolipoyl dehydrogenase: DLD (120313017).
  Pyridoxal <=> Pyridoxal phosphate. Pyridoxal phosphate + H2O <=> Pyridoxal + Orthophosphate (R00173, EC 3.1.3.74). Catalysed by pyridoxal phosphate phosphatase PHOSPHO2: PHOSPHO2 (120318130).
  Pyridoxal <=> Pyridoxal phosphate. ATP + Pyridoxal <=> ADP + Pyridoxal phosphate (R00174, EC 2.7.1.35). Catalysed by pyridoxine kinase: PDXK (120319506).
  L-Methionine => S-Adenosyl-L-methionine. Orthophosphate + Diphosphate + S-Adenosyl-L-methionine <=> ATP + L-Methionine + H2O (R00177, EC 2.5.1.6). Catalysed by S-adenosylmethionine synthetase: 120306813, MAT2B (120308147), MAT2A (120318790).
  Nicotinate => Nicotinate D-ribonucleotide. Nicotinate D-ribonucleotide + Diphosphate + ADP + Orthophosphate <=> Nicotinate + 5-Phospho-alpha-D-ribose 1-diphosphate + ATP + H2O + H+ (R01724, EC 6.3.4.21). Catalysed by nicotinate phosphoribosyltransferase: NAPRT (120319643).
  Cob(I)alamin => Cobamide coenzyme. ATP + Cob(I)alamin <=> Triphosphate + Cobamide coenzyme (R01492, EC 2.5.1.17). Catalysed by cob(I)alamin adenosyltransferase: MMAB.
  Pyridoxine <=> Pyridoxine phosphate. ATP + Pyridoxine <=> ADP + Pyridoxine phosphate (R01909, EC 2.7.1.35). Catalysed by pyridoxine kinase: PDXK.
  Pyridoxine <=> Pyridoxine phosphate. Pyridoxine + Orthophosphate <=> Pyridoxine phosphate + H2O (R01911, EC 3.1.3.74). Catalysed by pyridoxal phosphate phosphatase PHOSPHO2: PHOSPHO2.
  Retinol <=> Retinal. Retinol + NAD+ <=> Retinal + NADH + H+ (R02124, EC 1.1.1.105). Catalysed by 17beta-estradiol 17-dehydrogenase / all-trans-retinol dehydrogenase (NAD+) / 3alpha(17beta)-hydroxysteroid dehydrogenase (NAD+): 120302959; all-trans-retinol dehydrogenase (NAD+): SDR16C5 (120311676).
  3-(4-Hydroxyphenyl)pyruvate => Homogentisate. 3-(4-Hydroxyphenyl)pyruvate + Oxygen <=> Homogentisate + CO2 (R02521, EC 1.13.11.27). Catalysed by 4-hydroxyphenylpyruvate dioxygenase: HPD (120316778).
  L-Cysteine => [Enzyme]-S-sulfanylcysteine. [Enzyme]-cysteine + L-Cysteine <=> [Enzyme]-S-sulfanylcysteine + L-Alanine (R07460, EC 2.8.1.7). Catalysed by cysteine desulfurase: NFS1 (120297002).
  Retinol <=> Retinal. Retinol + NADP+ <=> Retinal + NADPH + H+ (R08379, EC 1.1.1.300). Catalysed by short-chain dehydrogenase/reductase 3: DHRS3 (120319156); retinol dehydrogenase 12: 120300616.
  7,8-Dihydrobiopterin => Tetrahydrobiopterin. Tetrahydrobiopterin + NADP+ <=> 7,8-Dihydrobiopterin + NADPH + H+ (R11765, EC 1.5.1.3). Catalysed by dihydrofolate reductase: DHFR.
  THF-polyglutamate <=> THF-polyglutamate. ATP + THF-polyglutamate(n) + L-Glutamate <=> ADP + Orthophosphate + THF-polyglutamate(n+1) (R04241, EC 6.3.2.17). Catalysed by folylpolyglutamate synthase: FPGS.
  THF-polyglutamate => Tetrahydrofolate. THF-polyglutamate + (n-1) H2O <=> Tetrahydrofolate + (n-1) L-Glutamate (R04242, EC 3.4.19.9). Catalysed by gamma-glutamyl hydrolase: GGH (120304754).

Modules complete in this genome:
  Ubiquinone biosynthesis, eukaryotes, 4-hydroxybenzoate + polyprenyl-PP => ubiquinone (M00128)
  Adenine ribonucleotide biosynthesis, IMP => ADP,ATP (M00049)
  Pyrimidine ribonucleotide biosynthesis, UMP => UDP/UTP,CDP/CTP (M00052)
  C1-unit interconversion, eukaryotes (M00141)
  Glutathione biosynthesis, glutamate => glutathione (M00118)
  Coenzyme A biosynthesis, pantothenate => CoA (M00120)
  Heme biosynthesis, animals and fungi, glycine => heme (M00868)
  Tetrahydrobiopterin biosynthesis, GTP => BH4 (M00842)
  Lipoic acid biosynthesis, eukaryotes, octanoyl-ACP => dihydrolipoyl-H (M00882)
  Lipoic acid biosynthesis, animals and bacteria, octanoyl-ACP => dihydrolipoyl-H => dihydrolipoyl-E2 (M00883)
  Molybdenum cofactor biosynthesis, GTP => molybdenum cofactor (M00880)
  NAD biosynthesis, tryptophan => quinolinate => NAD (M00912)
